Aminobenzoate degradation in Lentilactobacillus parafarraginis F0439
Subsystem of Lactobacillus parafarraginis F0439 (Tjmoutinho/Lactobacillus), a genome-scale metabolic model of Lentilactobacillus parafarraginis F0439. It holds 3 reactions and 2 genes.
The model file names no subsystems; reactions are grouped by the subsystem or pathway that their identifiers have in BiGG, VMH, KEGG or MetaCyc, so a group may be only a fragment of its pathway.

1. Acylamide aminohydrolase (rxn03869_c), EC 3.5.1.4
   H2O + Benzamide → NH3 + Benzoate  (cytosol)
   Genes: 797515_._3_._peg_._1895

2. rxn03721 (rxn03721_c), EC 3.1.8.1
   H2O + DNTP ⇌ H+ + PNP + DETP  (cytosol)
   Genes: 797515_._3_._peg_._2149

3. rxn03837 (rxn03837_c), EC 3.1.8.1
   H2O + Paraoxon ⇌ H+ + PNP + Diethylphosphoric acid  (cytosol)
   Genes: 797515_._3_._peg_._2149